Cardiolipin Biosynthesis CL(i-13:0/i-17:0/i-16:0/i-21:0) (SMP0058701, PW059626)

Organism: Homo sapiens
Category: Disease

Reactions
1. NADH + Dihydroxyacetone phosphate + Hydrogen Ion => NAD + Glycerol 3-phosphate; enzyme: Glycerol-3-phosphate dehydrogenase [NAD(+)], cytoplasmic (GPD1)
2. Isotridecanoyl-CoA + Glycerol 3-phosphate => Coenzyme A + LPA(i-13:0/0:0); enzyme: Glycerol-3-phosphate acyltransferase 1, mitochondrial (GPAM)
3. LPA(i-13:0/0:0) + Isoheptadecanoyl-CoA => Coenzyme A + PA(i-13:0/i-17:0); enzyme: 1-acyl-sn-glycerol-3-phosphate acyltransferase epsilon (AGPAT5)
4. Cytidine triphosphate + PA(i-13:0/i-17:0) => CDP-DG(i-13:0/i-17:0) + Pyrophosphate; enzyme: Phosphatidate cytidylyltransferase 2 (CDS2); EC 2.7.7.41
5. CDP-DG(i-13:0/i-17:0) + Glycerol 3-phosphate => Cytidine monophosphate + PGP(i-13:0/i-17:0); enzyme: CDP-diacylglycerol--glycerol-3-phosphate 3-phosphatidyltransferase, mitochondrial (PGS1); EC 2.7.8.5
6. Water + PGP(i-13:0/i-17:0) => PG(i-13:0/i-17:0) + Phosphate; enzyme: Phosphatidylglycerophosphatase and protein-tyrosine phosphatase 1 (PTPMT1)
7. CDP-DG(i-16:0/i-21:0) + PG(i-13:0/i-17:0) => Cytidine monophosphate + CL(i-13:0/i-17:0/i-16:0/i-21:0); enzyme: Cardiolipin synthase (CRLS1)

Linked pathways
Glycolysis via Dihydroxyacetone phosphate

Proteins
Phosphatidate cytidylyltransferase 2 (CDS2, O95674); Cardiolipin synthase (CRLS1, Q9UJA2); CDP-diacylglycerol--glycerol-3-phosphate 3-phosphatidyltransferase, mitochondrial (PGS1, Q32NB8); Glycerol-3-phosphate acyltransferase 1, mitochondrial (GPAM, Q9HCL2); Glycerol-3-phosphate dehydrogenase [NAD(+)], cytoplasmic (GPD1, P21695); Phosphatidylglycerophosphatase and protein-tyrosine phosphatase 1 (PTPMT1, Q8WUK0); 1-acyl-sn-glycerol-3-phosphate acyltransferase epsilon (AGPAT5, Q9NUQ2)

Metabolites
CDP-DG(i-13:0/i-17:0); CDP-DG(i-16:0/i-21:0); CL(i-13:0/i-17:0/i-16:0/i-21:0); Coenzyme A; Cytidine monophosphate; Cytidine triphosphate; Dihydroxyacetone phosphate; Glycerol 3-phosphate; Hydrogen Ion; Isoheptadecanoyl-CoA; Isotridecanoyl-CoA; LPA(i-13:0/0:0); NAD; NADH; PA(i-13:0/i-17:0); PG(i-13:0/i-17:0); PGP(i-13:0/i-17:0); Phosphate; Pyrophosphate; Water

Summary
Cardiolipin (CL) is an important component of the inner mitochondrial membrane where it constitutes about 20% of the total lipid composition. It is essential for the optimal function of numerous enzymes that are involved in mitochondrial energy metabolism. (Wikipedia) Cardiolipin biosynthesis occurs mainly in the mitochondria, but there also exists an alternative synthesis route for CDP-diacylglycerol that takes place in the endoplasmic reticulum. This second route may supplement this pathway. All membrane-localized enzymes are coloured dark green in the image. First, dihydroxyacetone phosphate (or glycerone phosphate) from glycolysis is used by the cytosolic enzyme glycerol-3-phosphate dehydrogenase [NAD(+)] to synthesize sn-glycerol 3-phosphate. Second, the mitochondrial outer membrane enzyme glycerol-3-phosphate acyltransferase esterifies an acyl-group to the sn-1 position of sn-glycerol 3-phosphate to form 1-acyl-sn-glycerol 3-phosphate (lysophosphatidic acid or LPA). Third, the enzyme 1-acyl-sn-glycerol-3-phosphate acyltransferase converts LPA into phosphatidic acid (PA or 1,2-diacyl-sn-glycerol 3-phosphate) by esterifying an acyl-group to the sn-2 position of the glycerol backbone. PA is then transferred to the inner mitochondrial membrane to continue cardiolipin synthesis. Fourth, magnesium-dependent phosphatidate cytidylyltransferase catalyzes the conversion of PA into CDP-diacylglycerol. Fifth, CDP-diacylglycerol--glycerol-3-phosphate 3-phosphatidyltransferase synthesizes phosphatidylglycerophosphate (PGP). Sixth, phosphatidylglycerophosphatase and protein-tyrosine phosphatase dephosphorylates PGP to form phosphatidylglycerol (PG). Last, cardiolipin synthase catalyzes the synthesis of cardiolipin by transferring a phosphatidyl group from a second CDP-diacylglycerol to PG. It requires a divalent metal cation cofactor. Newly synthesized cardiolipins undergo remodeling, a process carried out by the enzyme tafazzin. A mutated tafazzin gene disrupts this post-synthetic remodeling and causes Barth syndrome (BTHS), an X-linked human disease (PMID: 16973164). BTHS patients seem to lack acyl specificity and consequently, many potential cardiolipin species can exist (PMID: 16226238).

References
PMID 16678169, PMID 21173190, PMID 22409430, PMID 18238778, PMID 16460752, PMID 24549054, PMID 7772607, PMID 14702039, PMID 17974005